Reactions with no subsystem in Achromobacter xylosoxidans
Subsystem of Achromobacter xylosoxidans GCF_001641525.1 (cristalzucsd/Achromobacter_xylosoxidans), a genome-scale metabolic model of Achromobacter xylosoxidans. It holds 17 reactions and 6 genes.

1. Superoxide dismutase, EC 1.15.1.1
   2 H+ + 2 Superoxide anion => O2 + Hydrogen peroxide  (periplasm)
   Genes: G_WP_056324270__46__1 [WP_056324270.1] or G_WP_063956730__46__1 [WP_063956730.1]
   Rhea 20696, 20699; KEGG R00275; MetaNetX MNXR104498

2. Pyruvate oximation
   Pyruvate + H+ + Hydroxylamine => H2O + Pyruvic oxime  (periplasm)
   Genes: none (spontaneous)

3. Aminopeptidase
   H2O + L alanylglycine <=> L-Alanine + Glycine  (cytoplasm)

4. E. coli biomass objective function (iML1515) - core - with 75.37 GAM estimate
   0.000714625 10-Formyltetrahydrofolate [cytoplasm] + 0.000714625 Pyridoxal 5'-phosphate [cytoplasm] + 0.000492846 Two disacharide linked murein units, tripeptide crosslinked tetrapeptide (A2pm->D-ala) (middle of chain) [periplasm] + 0.192098 L-Threonine [cytoplasm] + 0.000714625 Reduced glutathione [cytoplasm] + 0.000714625 Thiamine diphosphate [cytoplasm] + 0.000255337 Nickel [cytoplasm] + 0.000546247 Manganese [cytoplasm] + 2.24322e-05 Molybdopterin guanine dinucleotide [cytoplasm] + 0.000714625 Siroheme [cytoplasm] + 0.279582 L-Serine [cytoplasm] + 0.176177 CTP [cytoplasm] + 0.000894083 Acetyl-CoA [cytoplasm] + 0.237993 L-Arginine [cytoplasm] + 0.315858 L-Aspartate [cytoplasm] + 0.00109567 Two linked disacharide tripeptide murein units (uncrosslinked, middle of chain) [periplasm] + 0.000714625 5-Methyltetrahydrofolate [cytoplasm] + 0.00586762 NAD+ [cytoplasm] + 0.00685773 Magnesium [cytoplasm] + 0.438244 L-Methionine [cytoplasm] + 0.010287 Ammonium [cytoplasm] + 0.000714625 Chorismate [cytoplasm] + 0.000269566 Zinc [cytoplasm] + 0.000714625 Ubiquinol-8 [cytoplasm] + 0.550902 L-Tyrosine [cytoplasm] + 0.0116256 L-Cysteine [cytoplasm] + 0.000714625 S-Adenosyl-L-methionine [cytoplasm] + 0.280834 L-Tryptophan [cytoplasm] + 0.111063 L-Lysine [cytoplasm] + 75.4606 ATP [cytoplasm] + 0.000714625 5,6,7,8-Tetrahydrofolate [cytoplasm] + 0.0197853 DTTP [cytoplasm] + 0.126409 Phosphatidylethanolamine (dihexadecanoyl, n-C16:0) [periplasm] + 0.0303372 Phosphatidylglycerol (dihexadecanoyl, n-C16:0) [periplasm] + 0.302691 Glycogen [cytoplasm] + 0.0417704 DCTP [cytoplasm] + 0.00842653 Cardiolipin (tetrahexadecanoyl, n-C16:0) [periplasm] + 0.000282021 Cardiolipin (tetraoctadec-11-enoyl, n-C18:1) [periplasm] + 0.00423127 Phosphatidylethanolamine (dioctadec-11-enoyl, n-C18:1) [periplasm] + 1.97629e-05 Co2+ [cytoplasm] + 0.0834495 UTP [cytoplasm] + 0.154303 Potassium [cytoplasm] + 0.00530832 Fe2+ [cytoplasm] + 0.0197611 DATP [cytoplasm] + 0.00143246 NADP+ [cytoplasm] + 0.169985 L-Glutamate [cytoplasm] + 0.385286 L-Isoleucine [cytoplasm] + 0.000714625 Heme O [cytoplasm] + 0.00438347 Two linked disacharide tetrapeptide murein units (uncrosslinked, middle of chain) [periplasm] + 0.0839953 L-Glutamine [cytoplasm] + 0.00101551 Phosphatidylglycerol (dioctadec-11-enoyl, n-C18:1) [periplasm] + 0.00617235 Iron (Fe3+) [cytoplasm] + 2.24322e-05 Molybdopterin cytosine dinucleotide [cytoplasm] + 0.166992 L-Alanine [cytoplasm] + 0.537977 L-Phenylalanine [cytoplasm] + 0.000714625 5,10-Methylenetetrahydrofolate [cytoplasm] + 0.000560476 Copper [cytoplasm] + 0.000176253 Undecaprenyl diphosphate [cytoplasm] + 0.0152015 KDO(2)-lipid IV(A) [extracellular] + 70.457 H2O [cytoplasm] + 0.00411464 Calcium [cytoplasm] + 0.0813022 Glycine [cytoplasm] + 9.93425e-05 Malonyl CoA [cytoplasm] + 0.00443805 Two disacharide linked murein units, tetrapeptide corsslinked tetrapeptide (A2pm->D-ala) (middle of chain) [periplasm] + 0.00411464 Chloride [cytoplasm] + 0.00802618 Phosphatidylethanolamine (dihexadec-9enoyl, n-C16:1) [periplasm] + 0.00822014 L-Histidine [cytoplasm] + 2.05534e-05 [2Fe-2S] iron-sulfur cluster [cytoplasm] + 0.000714625 Riboflavin [cytoplasm] + 0.00192628 Phosphatidylglycerol (dihexadec-9-enoyl, n-C16:1) [periplasm] + 0.00342926 Sulfate [cytoplasm] + 0.106617 Putrescine [cytoplasm] + 0.17603 GTP [cytoplasm] + 6.4092e-06 Biotin [cytoplasm] + 0.000714625 Protoheme [cytoplasm] + 0.00107354 NADPH [cytoplasm] + 0.241178 L-Valine [cytoplasm] + 0.319096 L-Proline [cytoplasm] + 5.53361e-06 Molybdate [cytoplasm] + 0.000205534 [4Fe-4S] iron-sulfur cluster [cytoplasm] + 0.000144207 NADH [cytoplasm] + 0.00184585 CoA [cytoplasm] + 0.192098 L-Asparagine [cytoplasm] + 0.315858 L-Leucine [cytoplasm] + 0.00054824 Three disacharide linked murein units (tetrapeptide crosslinked tetrapeptide (A2pm->D-ala) & tetrapeptide corsslinked tetrapeptide (A2pm->D-ala)) (middle of chain) [periplasm] + 0.0417354 DGTP [cytoplasm] + 0.000714625 FAD [cytoplasm] + 0.000314051 Succinyl-CoA [cytoplasm] + 0.000535079 Cardiolipin (tetrahexadec-9-enoyl, n-C16:1) [periplasm] => 75.3772 H+ [cytoplasm] + 75.3772 ADP [cytoplasm] + 75.3741 Phosphate [cytoplasm] + 0.642056 Diphosphate [cytoplasm]

5. Aminopeptidase
   H2O + Ala Gln <=> L-Glutamine + L-Alanine  (cytoplasm)

6. Aminopeptidase
   H2O + Ala L glu L <=> L-Glutamate + L-Alanine  (cytoplasm)

7. Aminopeptidase
   H2O + Ala His <=> L-Alanine + L-Histidine  (cytoplasm)

8. Aminopeptidase
   H2O + Ala Leu <=> L-Alanine + L-Leucine  (cytoplasm)

9. Aminopeptidase
   H2O + Ala L Thr L <=> L-Threonine + L-Alanine  (cytoplasm)

10. Aminopeptidase
   H2O + Met L ala L <=> L-Methionine + L-Alanine  (cytoplasm)

11. E. coli biomass objective function (iML1515) - WT - with 75.37 GAM estimate
   0.000223 10-Formyltetrahydrofolate [cytoplasm] + 0.000223 Pyridoxal 5'-phosphate [cytoplasm] + 0.000605 Two disacharide linked murein units, tripeptide crosslinked tetrapeptide (A2pm->D-ala) (middle of chain) [periplasm] + 0.246506 L-Threonine [cytoplasm] + 0.000223 Adenosylcobalamin [cytoplasm] + 0.000223 Reduced glutathione [cytoplasm] + 0.000223 Thiamine diphosphate [cytoplasm] + 0.000307 Nickel [cytoplasm] + 0.000658 Manganese [cytoplasm] + 7e-06 Molybdopterin guanine dinucleotide [cytoplasm] + 0.000223 Siroheme [cytoplasm] + 0.209684 L-Serine [cytoplasm] + 0.129799 CTP [cytoplasm] + 0.000279 Acetyl-CoA [cytoplasm] + 0.28742 L-Arginine [cytoplasm] + 0.234232 L-Aspartate [cytoplasm] + 0.001345 Two linked disacharide tripeptide murein units (uncrosslinked, middle of chain) [periplasm] + 0.000223 5-Methyltetrahydrofolate [cytoplasm] + 0.001787 NAD+ [cytoplasm] + 0.008253 Magnesium [cytoplasm] + 0.149336 L-Methionine [cytoplasm] + 0.012379 Ammonium [cytoplasm] + 0.000223 Chorismate [cytoplasm] + 0.000324 Zinc [cytoplasm] + 0.000223 Ubiquinol-8 [cytoplasm] + 0.133993 L-Tyrosine [cytoplasm] + 0.088988 L-Cysteine [cytoplasm] + 0.000223 S-Adenosyl-L-methionine [cytoplasm] + 0.055234 L-Tryptophan [cytoplasm] + 0.333448 L-Lysine [cytoplasm] + 75.5522 ATP [cytoplasm] + 0.000223 5,6,7,8-Tetrahydrofolate [cytoplasm] + 0.024805 DTTP [cytoplasm] + 0.044164 Phosphatidylethanolamine (dihexadecanoyl, n-C16:0) [periplasm] + 0.010599 Phosphatidylglycerol (dihexadecanoyl, n-C16:0) [periplasm] + 0.154187 Glycogen [cytoplasm] + 0.025612 DCTP [cytoplasm] + 0.002944 Cardiolipin (tetrahexadecanoyl, n-C16:0) [periplasm] + 0.00118 Cardiolipin (tetraoctadec-11-enoyl, n-C18:1) [periplasm] + 0.008151 Core oligosaccharide lipid A [extracellular] + 0.017704 Phosphatidylethanolamine (dioctadec-11-enoyl, n-C18:1) [periplasm] + 2.4e-05 Co2+ [cytoplasm] + 0.140101 UTP [cytoplasm] + 0.18569 Potassium [cytoplasm] + 0.006388 Fe2+ [cytoplasm] + 0.024805 DATP [cytoplasm] + 0.000112 NADP+ [cytoplasm] + 0.255712 L-Glutamate [cytoplasm] + 0.006744 Spermidine [cytoplasm] + 0.282306 L-Isoleucine [cytoplasm] + 0.000223 Heme O [cytoplasm] + 0.005381 Two linked disacharide tetrapeptide murein units (uncrosslinked, middle of chain) [periplasm] + 0.255712 L-Glutamine [cytoplasm] + 0.004249 Phosphatidylglycerol (dioctadec-11-enoyl, n-C18:1) [periplasm] + 0.007428 Iron (Fe3+) [cytoplasm] + 7e-06 Molybdopterin cytosine dinucleotide [cytoplasm] + 0.499149 L-Alanine [cytoplasm] + 0.180021 L-Phenylalanine [cytoplasm] + 0.000223 5,10-Methylenetetrahydrofolate [cytoplasm] + 0.000223 2-Demethylmenaquinol 8 [cytoplasm] + 0.000674 Copper [cytoplasm] + 3e-06 Lipoate (protein bound) [cytoplasm] + 5.5e-05 Undecaprenyl diphosphate [cytoplasm] + 70.0288 H2O [cytoplasm] + 0.004952 Calcium [cytoplasm] + 0.595297 Glycine [cytoplasm] + 3.1e-05 Malonyl CoA [cytoplasm] + 0.005448 Two disacharide linked murein units, tetrapeptide corsslinked tetrapeptide (A2pm->D-ala) (middle of chain) [periplasm] + 0.000223 Menaquinol 8 [cytoplasm] + 0.004952 Chloride [cytoplasm] + 0.03435 Phosphatidylethanolamine (dihexadec-9enoyl, n-C16:1) [periplasm] + 0.092056 L-Histidine [cytoplasm] + 2.5e-05 [2Fe-2S] iron-sulfur cluster [cytoplasm] + 0.000223 Riboflavin [cytoplasm] + 0.008244 Phosphatidylglycerol (dihexadec-9-enoyl, n-C16:1) [periplasm] + 0.004126 Sulfate [cytoplasm] + 0.03327 Putrescine [cytoplasm] + 0.209121 GTP [cytoplasm] + 2e-06 Biotin [cytoplasm] + 0.000223 Protoheme [cytoplasm] + 0.000335 NADPH [cytoplasm] + 0.411184 L-Valine [cytoplasm] + 0.214798 L-Proline [cytoplasm] + 7e-06 Molybdate [cytoplasm] + 0.000248 [4Fe-4S] iron-sulfur cluster [cytoplasm] + 4.5e-05 NADH [cytoplasm] + 0.000168 CoA [cytoplasm] + 0.234232 L-Asparagine [cytoplasm] + 0.437778 L-Leucine [cytoplasm] + 0.000223 Enterochelin [cytoplasm] + 0.000673 Three disacharide linked murein units (tetrapeptide crosslinked tetrapeptide (A2pm->D-ala) & tetrapeptide corsslinked tetrapeptide (A2pm->D-ala)) (middle of chain) [periplasm] + 0.025612 DGTP [cytoplasm] + 0.000223 FAD [cytoplasm] + 9.8e-05 Succinyl-CoA [cytoplasm] + 0.00229 Cardiolipin (tetrahexadec-9-enoyl, n-C16:1) [periplasm] => 75.3772 H+ [cytoplasm] + 75.3772 ADP [cytoplasm] + 75.3732 Phosphate [cytoplasm] + 0.749831 Diphosphate [cytoplasm]

12. Aminopeptidase
   H2O + Gly Met <=> L-Methionine + Glycine  (cytoplasm)

13. Aminopeptidase
   H2O + Gly Gln <=> L-Glutamine + Glycine  (cytoplasm)

14. NADH peroxidase, EC 1.11.1.1
   H+ + Hydrogen peroxide + NADH => NAD+ + 2 H2O  (cytoplasm)
   Genes: G_WP_056326595__46__1 [WP_056326595.1]
   Rhea 18510, 18511; KEGG R00090; MetaNetX MNXR101879

15. DsbC:glutathione thiotransferase
   Protein disulfide isomerase II (oxidized) + 2 Reduced glutathione => Protein disulfide isomerase II (reduced) + Oxidized glutathione  (periplasm)
   Genes: G_WP_063955994__46__1 [WP_063955994.1]
   MetaNetX MNXR97793

16. DsbD reductase
   Fused thiol:disulfide interchange protein (oxidized) + Reduced thioredoxin => Fused thiol:disulfide interchange protein (reduced) + Oxidized thioredoxin  (cytoplasm)
   Genes: G_WP_056315616__46__1 [WP_056315616.1] and G_WP_063953775__46__1 [WP_063953775.1]
   MetaNetX MNXR97794

17. Glutaredoxin reductase, EC 1.8.4.2
   2 Reduced glutathione + Glutaredoxin (oxidized) => Glutaredoxin (reduced) + Oxidized glutathione  (cytoplasm)
   Genes: G_WP_063953775__46__1 [WP_063953775.1]
   MetaNetX MNXR100431